KB18 (AGStecher/OMM12-Resource): D-sorbitol degradation I
Organism: Acutalibacter muris
3 reactions.

- ATP + D-Fructose -> H+ + ADP + D-fructose-6-phosphate in the cytosol. ATP:D-fructose 6-phosphotransferase (EC 2.7.1.4), no gene assigned.
- ATP + D-Fructose -> H+ + ADP + 6-O-phosphonato-beta-D-fructofuranose in the cytosol. ATP:D-fructose 6-phosphotransferase (EC 2.7.1.4), no gene assigned.
- ATP + FRUCTOSE -> H+ + ADP + 6-O-phosphonato-beta-D-fructofuranose in the cytosol. ATP:D-fructose 6-phosphotransferase (EC 2.7.1.4), no gene assigned.